One subsystem of AGORA2 Escherichia coli KTE150, a genome-scale metabolic model of Escherichia coli KTE150, version 2.01: 44 reactions and 72 genes.

1. 1-Pyrroline-4-hydroxy-2-carboxylate aminohydrolase (decyclizing), EC 3.5.4.22
   1-Pyrroline-4-hydroxy-2-carboxylate + H2O + H+ <=> 2,5-Dioxopentanoate + Ammonium  (cytosol)
   Genes: WK9_RS20315
   MetaNetX MNXR93752

2. 5-deoxyadenosine nuclosidase
   5-Deoxyadenosine + H2O => 5-deoxyribose + Adenine  (cytosol)

3. Trans-aconitate methyltransferase, EC 2.1.1.144
   trans-Aconitate + S-Adenosyl-L-methionine => E-3-carboxy-2-pentenedioate 6-methyl ester + S-Adenosyl-L-homocysteine  (cytosol)
   Genes: WP_001524715.1 or WK9_RS14890
   MetaNetX MNXR441

4. S-Adenosyl-L-methionine:[myelin-basic-protein]-arginine N-omega methyltransferase
   S-Adenosyl-L-methionine + [Myeline basic protein] L-arginine <=> S-Adenosyl-L-homocysteine + H+ + [Myeline basic protein] N(omega)-methyl-L-arginine  (cytosol)
   Genes: WP_001523647.1

5. acetylornithine transaminase, EC 2.6.1.11
   N(2)-acetyl-L-ornithine + 2-Oxoglutarate <=> 2-acetamido-5-oxopentanoate + L-glutamate  (cytosol)
   Genes: 1169392.3.4232_7.peg
   MetaNetX MNXR30610

6. glutamate 5-kinase, EC 2.7.2.11
   ATP + L-glutamate => ADP + L-Glutamate 5-phosphate  (cytosol)
   Genes: 1169392.3.314.peg
   MetaNetX MNXR32778

7. Glutamate-5-semialdehyde dehydrogenase, reversible, EC 1.2.1.41
   L-Glutamate 5-phosphate + H+ + NADPH <=> L-Glutamate 5-semialdehyde + NADP+ + phosphate  (cytosol)
   Genes: 1169392.3.315.peg
   MetaNetX MNXR2454

8. ornithine transacetylase, EC 2.3.1.35
   N(2)-acetyl-L-ornithine + L-glutamate <=> N-acetyl-L-glutamate(2-) + Ornithine  (cytosol)
   Genes: 1169392.3.4231_17.peg
   MetaNetX MNXR32051

9. acetylglutamate kinase, EC 2.7.2.8
   N-acetyl-L-glutamate(2-) + ATP => N-acetyl-L-gamma-glutamyl phosphate(3-) + ADP  (cytosol)
   Genes: (WK9_RS02670 or WP_001385602.1) or (WK9_RS02670 or WP_001385602.1)
   MetaNetX MNXR382

10. L-Arginine:glycine amidinotransferase
   4-Aminobutanoate + L-arginine <=> 4-Guanidinobutanoate + Ornithine  (cytosol)
   Genes: WK9_RS10380 or WK9_RS18210 or WK9_RS02730 or WK9_RS22655

11. 4-Guanidinobutanoate amidinohydrolase
   4-Guanidinobutanoate + H2O <=> 4-Aminobutanoate + Urea  (cytosol)
   Genes: WK9_RS20575 or WP_001295811.1

12. Adenosylmethionine Decarboxylase, EC 4.1.1.50
   S-Adenosyl-L-methionine + H+ => S-Adenosylmethioninamine + CO2  (cytosol)
   Genes: WK9_RS22075
   Rhea 15984; KEGG R00178; MetaNetX MNXR95455

13. allophanate hydrolase, EC 3.5.1.54
   Allophanate + H2O + 3 H+ => 2 CO2 + 2 Ammonium  (cytosol)
   Genes: WP_001524302.1 or (WK9_RS18715 and WK9_RS18720)
   MetaNetX MNXR81667

14. amidase, EC 3.5.1.4
   4-Guanidinobutanamide + H2O => 4-Guanidinobutanoate + Ammonium  (cytosol)
   Genes: WK9_RS21465
   MetaNetX MNXR81677

15. amidase, EC 3.5.1.4
   H2O + 2-Phenylacetamide => Ammonium + phenylacetate  (cytosol)
   Genes: WK9_RS21465
   MetaNetX MNXR81678

16. amidase, EC 3.5.1.4
   Acetamide + H2O => Acetate + Ammonium  (cytosol)
   Genes: WK9_RS21465
   MetaNetX MNXR81680

17. amidase, EC 3.5.1.4
   Acrylamide + H2O => acrylate + Ammonium  (cytosol)
   Genes: WK9_RS21465
   MetaNetX MNXR81681

18. Arginine deiminase, EC 3.5.3.6
   L-arginine + H2O => L-citrulline + Ammonium  (cytosol)
   Genes: (WP_001314369.1 or WK9_RS01070) or (WP_001314369.1 or WK9_RS01070)
   MetaNetX MNXR81722

19. arginine decarboxylase, EC 4.1.1.19
   L-arginine + H+ => agmatinium(2+) + CO2  (cytosol)
   Genes: WK9_RS01760 or WK9_RS08100 or (WP_001523719.1 or WP_001295380.1)
   MetaNetX MNXR778

20. agmatinase, EC 3.5.3.11
   agmatinium(2+) + H2O => Putrescine + Urea  (cytosol)
   Genes: WP_000105562.1 or WK9_RS08110
   MetaNetX MNXR558

21. Spermidine:putrescine 4-aminobutyltransferase
   Putrescine + Spermidine <=> trimethylenediaminium + Homospermidine  (cytosol)
   Genes: WK9_RS02775 or WP_000197203.1

22. Putrescine:putrescine 4-aminobutyltransferase (ammonia-forming)
   2 Putrescine <=> Homospermidine + Ammonium  (cytosol)
   Genes: WK9_RS02775 or WP_000197203.1

23. Putrescine Transaminase, EC 2.6.1.29
   2-Oxoglutarate + Putrescine => 4-Aminobutanal + L-glutamate  (cytosol)
   Genes: WK9_RS07245 or WP_001297164.1
   MetaNetX MNXR32288

24. Arginine racemase
   L-arginine <=> D-arginine  (cytosol)
   Genes: WK9_RS10900 or WK9_RS03230

25. Arginine succinyltransferase, EC 2.3.1.109
   L-arginine + Succinyl-CoA => CoA + H+ + N2-Succinyl-L-arginine  (cytosol)
   Genes: WP_001524783.1 or WK9_RS13990
   MetaNetX MNXR879

26. Succinylarginine dihydrolase, EC 2.6.1.69
   2 H2O + 2 H+ + N2-Succinyl-L-arginine => CO2 + 2 Ammonium + N2-Succinyl-L-ornithine  (cytosol)
   Genes: (WK9_RS13995 or WP_001524782.1) or (WP_001314369.1 or WK9_RS01070)
   MetaNetX MNXR84149

27. Succinylornithine transaminase, EC 2.6.1.81
   2-Oxoglutarate + N2-Succinyl-L-ornithine => L-glutamate + N2-Succinyl-L-glutamate 5-semialdehyde  (cytosol)
   Genes: WK9_RS13985
   MetaNetX MNXR32423

28. Carbamate kinase, EC 2.7.2.2
   ATP + CO2 + Ammonium <=> ADP + Carbamoyl phosphate + 2 H+  (cytosol)
   Genes: WK9_RS19790 or WK9_RS20860 or WP_000428627.1 or WP_000240546.1 or WP_000661637.1 or WK9_RS03360 or WP_000855408.1 or WK9_RS01075 or WP_000037984.1
   MetaNetX MNXR81878

29. N-acetylornithine carbamoyltransferase, EC 2.1.3.9
   N(2)-acetyl-L-ornithine + Carbamoyl phosphate => N-Acetyl-L-citrulline + phosphate  (cytosol)
   Genes: WP_000087313.1 or WK9_RS03385 or WK9_RS08120 or WK9_RS10375 or WP_000098615.1 or WP_001525964.1
   MetaNetX MNXR8742

30. Creatinine iminohydrolase
   creatinine + H2O + H+ <=> N-Methylhydantoin + Ammonium  (cytosol)
   Genes: WP_001176294.1 or WK9_RS15950

31. L-Erythro-4-Hydroxyglutamate:2-Oxoglutarate Aminotransferase, EC 2.6.1.1
   2-Oxoglutarate + erythro-4-hydroxy-L-glutamate(1-) => 4-hydroxy-2-oxoglutarate(2-) + L-glutamate  (cytosol)
   Genes: WP_000462693.1 or WK9_RS17485
   MetaNetX MNXR33771

32. 2-dehydro-3-deoxy-phosphogluconate aldolase, EC 4.1.2.14
   4-hydroxy-2-oxoglutarate(2-) <=> glyoxylate + Pyruvate  (cytosol)
   Genes: (WK9_RS13515 and WK9_RS13515) or WK9_RS13515
   MetaNetX MNXR1487

33. gamma-glutamyl-gamma aminobutyric acid dehydrogenase, EC 1.2.1.-
   gamma-glutamyl-gamma-butyraldehyde + H2O + NADP+ <=> gamma-glutamyl-gamma aminobutyric acid + 2 H+ + NADPH  (cytosol)
   Genes: WK9_RS05555 or WP_001289165.1 or WP_000799949.1
   MetaNetX MNXR2598

34. Gamma-glutamyl-gamma aminobutyric acid dehydrogenase, NAD, EC 1.2.1.-
   gamma-glutamyl-gamma-butyraldehyde + H2O + NAD+ <=> gamma-glutamyl-gamma aminobutyric acid + 2 H+ + NADH  (cytosol)
   Genes: WP_001289165.1 or WP_000799949.1 or WK9_RS05555
   MetaNetX MNXR85589

35. methylthioadenosine nucleosidase, EC 3.2.2.16
   5-Methylthioadenosine + H2O => 5-Methylthio-D-ribose + Adenine  (cytosol)
   Genes: WK9_RS21855 and WK9_RS21855
   MetaNetX MNXR3638

36. L-ProlineNADP+ 5-oxidoreductase, EC 1.5.1.2
   NADP+ + L-proline <=> 1-Pyrroline-5-carboxylate + 2 H+ + NADPH  (cytosol)
   Genes: WK9_RS20445 or WP_001524147.1
   MetaNetX MNXR7299

37. L-ProlineNAD+ 5-Oxidoreductase, EC 1.5.1.2, 1.5.99.8
   NAD+ + L-proline => 1-Pyrroline-5-carboxylate + 2 H+ + NADH  (cytosol)
   Genes: WP_001524147.1 or WK9_RS20445
   Rhea 14108; KEGG R01248; MetaNetX MNXR102303

38. Proline Dehydrogenase, EC 1.5.-.-, 1.5.99.8
   FAD + L-proline => 1-Pyrroline-5-carboxylate + FADH2 + H+  (cytosol)
   Genes: WK9_RS17135
   KEGG R10507; MetaNetX MNXR103187

39. Proline dehydrogenase (trans-4-Hydroxy-L-proline), EC 1.5.99.8
   trans-4-hydroxy-L-proline + FAD <=> L-1-Pyrroline-3-hydroxy-5-carboxylate + FADH2 + H+  (cytosol)
   Genes: WK9_RS17135
   MetaNetX MNXR85051

40. Succinylglutamate desuccinylase, EC 3.5.1.96
   H2O + N2-Succinyl-L-glutamate => L-glutamate + Succinate  (cytosol)
   Genes: (WK9_RS14000 or WP_001524781.1) or (WK9_RS14000 or WP_001524781.1)
   MetaNetX MNXR32394

41. Glutathionylspermidine amidase, EC 3.5.1.78
   Glutathionylspermidine + H2O => Reduced glutathione + Spermidine  (cytosol)
   Genes: WK9_RS07720
   MetaNetX MNXR2822

42. Glutathionylspermidine synthetase, EC 6.3.1.8
   ATP + Reduced glutathione + Spermidine => ADP + Glutathionylspermidine + H+ + phosphate  (cytosol)
   Genes: WK9_RS07720
   MetaNetX MNXR2823

43. Spermidine acetyltransferase, EC 2.3.1.57
   Acetyl-CoA + Spermidine => N(1)-acetylspermidinium(2+) + CoA + H+  (cytosol)
   Genes: WP_001138584.1 or WK9_RS14760
   MetaNetX MNXR104491

44. Spermidine acetyltransferase (N8), EC 2.3.1.57, 2.6.1.29
   Acetyl-CoA + Spermidine => CoA + H+ + N(8)-acetylspermidinium(2+)  (cytosol)
   Genes: WK9_RS14760 or WP_001138584.1
   MetaNetX MNXR104492

Subsystem: Arginine and proline metabolism